One subsystem of Lactobacillus kunkeei strain LAla (Tjmoutinho/Lactobacillus), a genome-scale metabolic model of Apilactobacillus kunkeei: 3 reactions and 2 genes.
The model file names no subsystems; reactions are grouped by the subsystem or pathway that their identifiers have in BiGG, VMH, KEGG or MetaCyc, so a group may be only a fragment of its pathway.

1. (R,R)-Butane-2,3-diol:NAD+ oxidoreductase, EC 1.1.1.4
   NAD + BDOH <=> NADH + H+ + ACTN  (cytosol)
   Genes: 148814_._9_._peg_._57

2. (R)-Acetoin racemase, EC 5.1.2.4
   ACTN <=> (S)-Acetoin  (cytosol)
   Genes: 148814_._9_._peg_._703

3. Acetoin:NAD+ oxidoreductase, EC 1.1.1.-, 1.1.1.304, 1.1.1.5
   NAD + ACTN <=> NADH + H+ + DTYL  (cytosol)
   Genes: 148814_._9_._peg_._57

Genes: 148814_._9_._peg_._57, 148814_._9_._peg_._703

Subsystem: Butanoate metabolism